Fatty acid biosynthesis in Alistipes communis
Subsystem of 2585118.3 (emmamglass/ProbioticsAndWomensHealth), a genome-scale metabolic model of Alistipes communis. It holds 41 reactions and 13 genes.
The model file names no subsystems; reactions are grouped by the subsystem or pathway that their identifiers have in BiGG, VMH, KEGG or MetaCyc, so a group may be only a fragment of its pathway.
Identifiers like parc:CI960_01305 are KEGG genes, often of other species, which seem to stand in for this genome's matching genes.

1. (3R)-3-Hydroxypalmitoyl-[acyl-carrier-protein]:NADP+ oxidoreductase (rxn31257_c), EC 1.1.1.100, 2.3.1.85, 2.3.1.86
   NADP + R-3-hydroxypalmitoyl-acyl-carrierprotein- + 2 H+ <=> NADPH + 3-oxohexadecanoyl-acp  (cytosol)
   Genes: parc:CI960_01305 or acou:A5CBH24_23450 or plw:D5F53_28310 or aac:Aaci_2186 or mvc:MSVAZ_2437

2. 3-oxoacyl-[acyl-carrier-protein] synthase (rxn31276_c), EC 2.3.1.179, 2.3.1.180, 2.3.1.41
   Myristoyl-ACP + Malonyl-acyl-carrierprotein- <=> CO2 + 3-oxohexadecanoyl-acp + ACP  (cytosol)
   Genes: acou:A5CBH24_02770

3. FabD (rxn30156_c), EC 2.3.1.39, 2.3.1.85, 2.3.1.86
   Malonyl-CoA + ACP + H+ <=> Malonyl-acyl-carrierprotein- + CoA  (cytosol)
   Genes: acou:A5CBH24_19640

4. 3-oxo-hexanoyl-[acyl-carrier protein] synthase (rxn38482_c), EC 2.3.1.179, 2.3.1.180, 2.3.1.41
   Butyryl-ACP + Malonyl-acyl-carrierprotein- <=> CO2 + 3-Oxohexanoyl-[acp] + ACP  (cytosol)
   Genes: acou:A5CBH24_02770

5. 3-Hydroxyhexanoyl-[Acyl-Carrier Protein] Reductase (rxn38484_c), EC 1.1.1.100, 2.3.1.85, 2.3.1.86
   D-3-Hydroxyhexanoyl-[acp] + NADP <=> 3-Oxohexanoyl-[acp] + NADPH  (cytosol)
   Genes: parc:CI960_01305 or acou:A5CBH24_23450 or plw:D5F53_28310 or aac:Aaci_2186 or mvc:MSVAZ_2437

6. 3-oxo-decanoyl-[acyl-carrier protein] synthase (rxn38486_c), EC 2.3.1.179, 2.3.1.180, 2.3.1.41
   Octanoyl-ACP + Malonyl-acyl-carrierprotein- <=> CO2 + 3-oxodecanoyl-acp + ACP  (cytosol)
   Genes: acou:A5CBH24_02770

7. (3R)-3-Hydroxydecanoyl-[acyl-carrier-protein]:NADP+ oxidoreductase (rxn31255_c), EC 1.1.1.100, 2.3.1.85, 2.3.1.86
   (R)-3-Hydroxydecanoyl-[acyl-carrier protein] + NADP <=> 3-oxodecanoyl-acp + NADPH + H+  (cytosol)
   Genes: parc:CI960_01305 or acou:A5CBH24_23450 or plw:D5F53_28310 or aac:Aaci_2186 or mvc:MSVAZ_2437

8. Beta-Ketoacyl-Acp Synthetase (rxn38490_c), EC 2.3.1.179, 2.3.1.180, 2.3.1.41
   Dodecanoyl-ACP + Malonyl-acyl-carrierprotein- <=> CO2 + 3-oxotetradecanoyl-acp + ACP  (cytosol)
   Genes: acou:A5CBH24_02770

9. 3-Oxo-Meristoyl-[Acyl-Carrier Protein] Reductase (rxn38492_c), EC 1.1.1.100, 2.3.1.85, 2.3.1.86
   HMA + NADP <=> 3-oxotetradecanoyl-acp + NADPH  (cytosol)
   Genes: parc:CI960_01305 or acou:A5CBH24_23450 or plw:D5F53_28310 or aac:Aaci_2186 or mvc:MSVAZ_2437

10. 3-oxo-octanoyl-[acyl-carrier protein] synthase (rxn38485_c), EC 2.3.1.179, 2.3.1.180, 2.3.1.41
   H+ + Hexanoyl-ACP + Malonyl-acyl-carrierprotein- <=> CO2 + 3-oxooctanoyl-acp + ACP  (cytosol)
   Genes: acou:A5CBH24_02770

11. (3R)-3-Hydroxyoctanoyl-[acyl-carrier-protein]:NADP+ oxidoreductase (rxn31256_c), EC 1.1.1.100, 2.3.1.85, 2.3.1.86
   (R)-3-Hydroxyoctanoyl-[acyl-carrier protein] + NADP <=> 3-oxooctanoyl-acp + NADPH + H+  (cytosol)
   Genes: parc:CI960_01305 or acou:A5CBH24_23450 or plw:D5F53_28310 or aac:Aaci_2186 or mvc:MSVAZ_2437

12. Acetoacetyl-[Acyl-Carrier Protein] Synthase (rxn37965_c), EC 2.3.1.179, 2.3.1.180, 2.3.1.41
   Acetyl-ACP + Malonyl-acyl-carrierprotein- <=> CO2 + Acetoacetyl-ACP + ACP  (cytosol)
   Genes: acou:A5CBH24_02770

13. (3R)-3-Hydroxybutanoyl-[acyl-carrier protein]:NADP+ oxidoreductase (rxn31254_c), EC 1.1.1.100, 2.3.1.85, 2.3.1.86
   (R)-3-Hydroxybutanoyl-[acyl-carrier protein] + NADP <=> Acetoacetyl-ACP + NADPH  (cytosol)
   Genes: parc:CI960_01305 or acou:A5CBH24_23450 or plw:D5F53_28310 or aac:Aaci_2186 or mvc:MSVAZ_2437

14. 3-oxo-dodecanoyl-[acyl-carrier protein] synthase (rxn38487_c), EC 2.3.1.179, 2.3.1.180, 2.3.1.41
   Decanoyl-ACP + Malonyl-acyl-carrierprotein- <=> CO2 + 3-oxododecanoyl-acp + ACP  (cytosol)
   Genes: acou:A5CBH24_02770

15. 3-Oxo-Dodecanoyl-[Acyl-Carrier Protein] Reductase (rxn38489_c), EC 1.1.1.100, 2.3.1.85, 2.3.1.86
   D-3-Hydroxydodecanoyl-[acp] + NADP <=> 3-oxododecanoyl-acp + NADPH  (cytosol)
   Genes: parc:CI960_01305 or acou:A5CBH24_23450 or plw:D5F53_28310 or aac:Aaci_2186 or mvc:MSVAZ_2437

16. 3-Oxoacyl-[Acyl-Carrier-Protein] Synthase Homolog (rxn30096_c), EC 2.3.1.-, 2.3.1.179, 2.3.1.41
   H+ + hexadecanoyl-acp + Malonyl-acyl-carrierprotein- <=> 3-Oxostearoyl-[acp] + CO2 + ACP  (cytosol)
   Genes: acou:A5CBH24_02770

17. Fatty-Acyl-Acp Hydrolase (N-C8:0) (rxn34727_c), EC 3.1.2.-, 3.1.2.14
   H2O + Octanoyl-ACP <=> octanoate + H+ + ACP  (cytosol)
   Genes: acou:A5CBH24_20750

18. Fatty-Acyl-Acp Hydrolase (N-C10:0) (rxn34719_c), EC 3.1.2.-, 3.1.2.14
   H2O + Decanoyl-ACP <=> Decanoate + H+ + ACP  (cytosol)
   Genes: acou:A5CBH24_20750

19. 3.1.2.21-RXN (rxn37968_c), EC 3.1.2.14
   H2O + Dodecanoyl-ACP <=> ddca + H+ + ACP  (cytosol)
   Genes: acou:A5CBH24_20750

20. Fatty-Acid Synthase (rxn31323_c), EC 2.3.1.85, 2.3.1.86, 4.2.1.58
   (R)-3-Hydroxyoctanoyl-[acyl-carrier protein] <=> (2E)-Octenoyl-[acp] + H2O  (cytosol)
   Genes: acou:A5CBH24_17610

21. Enoyl-[Acyl-Carrier-Protein] Reductase (Nadph) (N-C8:0) (rxn34718_c), EC 1.3.1.10, 1.3.1.39, 2.3.1.85
   NADPH + H+ + (2E)-Octenoyl-[acp] <=> Octanoyl-ACP + NADP  (cytosol)
   Genes: acou:A5CBH24_11320

22. Trans Oct-2-Enoyl-[Acp] Reductase (rxn25746_c), EC 1.3.1.9, 2.3.1.86
   NAD + Octanoyl-ACP <=> NADH + H+ + (2E)-Octenoyl-[acp]  (cytosol)
   Genes: acou:A5CBH24_11320

23. Fatty-Acid Synthase (rxn31322_c), EC 2.3.1.85, 2.3.1.86, 4.2.1.58
   D-3-Hydroxyhexanoyl-[acp] <=> (2E)-Hexenoyl-[acp] + H2O  (cytosol)
   Genes: acou:A5CBH24_17610

24. Enoyl-[Acyl-Carrier-Protein] Reductase (Nadph) (N-C6:0) (rxn34717_c), EC 1.3.1.10, 1.3.1.39, 2.3.1.85
   NADPH + H+ + (2E)-Hexenoyl-[acp] <=> Hexanoyl-ACP + NADP  (cytosol)
   Genes: acou:A5CBH24_11320

25. Trans Hex-2-Enoyl-[Acp]-Reductase (rxn25745_c), EC 1.3.1.9, 2.3.1.86
   NAD + Hexanoyl-ACP <=> NADH + H+ + (2E)-Hexenoyl-[acp]  (cytosol)
   Genes: acou:A5CBH24_11320

26. Fatty-Acid Synthase (rxn31324_c), EC 2.3.1.85, 2.3.1.86, 4.2.1.58
   (R)-3-Hydroxydecanoyl-[acyl-carrier protein] <=> (2E)-Decenoyl-[acp] + H2O + H+  (cytosol)
   Genes: acou:A5CBH24_17610

27. 2enoyl-acp reductase (c10:0) (rxn31272_c), EC 1.3.1.9, 2.3.1.86
   Decanoyl-ACP + NAD <=> NADH + 2 H+ + (2E)-Decenoyl-[acp]  (cytosol)
   Genes: acou:A5CBH24_11320

28. Enoyl-[Acyl-Carrier-Protein] Reductase (Nadph) (N-C10:0) (rxn34709_c), EC 1.3.1.10, 2.3.1.85
   NADPH + 2 H+ + (2E)-Decenoyl-[acp] <=> NADP + Decanoyl-ACP  (cytosol)
   Genes: acou:A5CBH24_11320

29. Crotonoyl-[Acyl-Carrier-Protein] Hydratase (rxn31321_c), EC 4.2.1.58
   (R)-3-Hydroxybutanoyl-[acyl-carrier protein] <=> But-2-enoyl-[acyl-carrier protein] + H2O  (cytosol)
   Genes: acou:A5CBH24_17610

30. 2enoyl-acp reductase (c4:0) (rxn31253_c), EC 1.3.1.9, 2.3.1.86
   Butyryl-ACP + NAD <=> NADH + 2 H+ + But-2-enoyl-[acyl-carrier protein]  (cytosol)
   Genes: acou:A5CBH24_11320

31. Enoyl-[Acyl-Carrier-Protein] Reductase (Nadph) (N-C4:0) (rxn34716_c), EC 1.3.1.10
   NADPH + 2 H+ + But-2-enoyl-[acyl-carrier protein] <=> NADP + Butyryl-ACP  (cytosol)
   Genes: acou:A5CBH24_11320

32. Fatty-Acid Synthase (rxn31325_c), EC 2.3.1.85, 2.3.1.86, 4.2.1.58
   D-3-Hydroxydodecanoyl-[acp] <=> (2E)-Dodecenoyl-[acp] + H2O  (cytosol)
   Genes: acou:A5CBH24_17610

33. Trans Dodec-2-Enoyl-[Acp] Reductase (rxn25749_c), EC 1.3.1.9, 2.3.1.86
   Dodecanoyl-ACP + NAD <=> NADH + 2 H+ + (2E)-Dodecenoyl-[acp]  (cytosol)
   Genes: acou:A5CBH24_11320

34. Enoyl-[Acyl-Carrier-Protein] Reductase (Nadph) (N-C12:0) (rxn34710_c), EC 1.3.1.10, 1.3.1.39, 2.3.1.85
   NADPH + 2 H+ + (2E)-Dodecenoyl-[acp] <=> NADP + Dodecanoyl-ACP  (cytosol)
   Genes: acou:A5CBH24_11320

35. Fatty-Acid Synthase (rxn31326_c), EC 2.3.1.85, 2.3.1.86, 4.2.1.59
   HMA <=> (2E)-Tetradecenoyl-[acp] + H2O  (cytosol)
   Genes: acou:A5CBH24_17610

36. C-acyltransferase(decarboxylating, oxoacyl- and enoyl-reducing) (rxn31275_c), EC 1.3.1.9, 2.3.1.86
   Myristoyl-ACP + NAD <=> NADH + 2 H+ + (2E)-Tetradecenoyl-[acp]  (cytosol)
   Genes: acou:A5CBH24_11320

37. C-acyltransferase(decarboxylating, oxoacyl- and enoyl-reducing and (rxn30116_c), EC 1.3.1.10, 2.3.1.85
   NADP + Myristoyl-ACP <=> NADPH + 2 H+ + (2E)-Tetradecenoyl-[acp]  (cytosol)
   Genes: acou:A5CBH24_11320

38. Fatty-Acid Synthase (rxn31327_c), EC 2.3.1.85, 2.3.1.86, 4.2.1.61
   2 H+ + R-3-hydroxypalmitoyl-acyl-carrierprotein- <=> (2E)-Hexadecenoyl-[acp] + H2O  (cytosol)
   Genes: acou:A5CBH24_17610

39. Hexadecanoyl-[Acyl-Carrier Protein:Malonyl-Coa (rxn31887_c), EC 1.3.1.10, 2.3.1.85
   NADPH + H+ + (2E)-Hexadecenoyl-[acp] <=> hexadecanoyl-acp + NADP  (cytosol)
   Genes: acou:A5CBH24_11320

40. 2enoyl-acp reductase (c16:0) (rxn31277_c), EC 1.3.1.9, 2.3.1.86
   NAD + hexadecanoyl-acp <=> NADH + H+ + (2E)-Hexadecenoyl-[acp]  (cytosol)
   Genes: acou:A5CBH24_11320

41. Acyl-Coenzyme A Ligase (rxn37337_c), EC 6.2.1.3
   Palmitate + ATP + CoA => Palmitoyl-CoA + PPi + AMP + H+  (cytosol)
   Genes: acou:A5CBH24_24080 or acou:A5CBH24_17220 or acou:A5CBH24_19730

Genes: parc:CI960_01305, acou:A5CBH24_23450, plw:D5F53_28310, aac:Aaci_2186, mvc:MSVAZ_2437, acou:A5CBH24_19640, acou:A5CBH24_17610, acou:A5CBH24_11320, acou:A5CBH24_02770, acou:A5CBH24_24080, acou:A5CBH24_17220, acou:A5CBH24_19730, acou:A5CBH24_20750